De Novo Triacylglycerol Biosynthesis TG(18:2(9Z,12Z)/14:0/20:4(8Z,11Z,14Z,17Z)) (SMP0024133, PW025008)

Organism: Homo sapiens
Category: Metabolite Pathway / Metabolic

Summary:
A triglyceride (TG, triacylglycerol, TAG, or triacylglyceride) is an ester derived from glycerol and three fatty acids. Triglycerides are the main constituents of body fat in humans and other animals, as well as vegetable fat. They are also present in the blood to enable the bidirectional transference of adipose fat and blood glucose from the liver, and are a major component of human skin oils. (Wikipedia) De novo biosynthesis of triglycerides is also known as the phosphatidic acid pathway, and it is mainly associated with the liver and adipose tissue. All membrane-localized enzymes are coloured dark green in the image. First, dihydroxyacetone phosphate (or glycerone phosphate) from glycolysis is used by the cytosolic enzyme glycerol-3-phosphate dehydrogenase [NAD(+)] to synthesize sn-glycerol 3-phosphate. Second, the mitochondrial outer membrane enzyme glycerol-3-phosphate acyltransferase esterifies an acyl-group to the sn-1 position of sn-glycerol 3-phosphate to form 1-acyl-sn-glycerol 3-phosphate (lysophosphatidic acid or LPA). The next three steps are localized to the endoplasmic reticulum membrane. The enzyme 1-acyl-sn-glycerol-3-phosphate acyltransferase converts LPA into phosphatidic acid (1,2-diacyl-sn-glycerol 3-phosphate) by esterifying an acyl-group to the sn-2 position of the glycerol backbone. Next, magnesium-dependent phosphatidate phosphatase catalyzes the conversion of phosphatidic acid into diacylglycerol. Last, the enzyme diacylglycerol O-acyltransferase synthesizes triacylglycerol from diacylglycerol and a fatty acyl-CoA.

Proteins:
Glycerol-3-phosphate acyltransferase 1, mitochondrial (GPAM, Q9HCL2); Glycerol-3-phosphate dehydrogenase [NAD(+)], cytoplasmic (GPD1, P21695); 1-acyl-sn-glycerol-3-phosphate acyltransferase alpha (AGPAT1, Q99943); Diacylglycerol O-acyltransferase 1 (DGAT1, O75907); Phosphatidate phosphatase LPIN1 (LPIN1, Q14693)

Metabolites:
Coenzyme A; DG(18:2(9Z,12Z)/14:0/0:0); Dihydroxyacetone phosphate; Eicosatetraenoyl-CoA; Glycerol 3-phosphate; Hydrogen Ion; LPA(18:2(9Z,12Z)/0:0); Linoleoyl-CoA; NAD; NADH; PA(18:2(9Z,12Z)/14:0); Phosphate; TG(18:2(9Z,12Z)/14:0/20:4(8Z,11Z,14Z,17Z)); Tetradecanoyl-CoA; Water

Steps:
1. NADH + Dihydroxyacetone phosphate + Hydrogen Ion => NAD + Glycerol 3-phosphate; catalysed by Glycerol-3-phosphate dehydrogenase [NAD(+)], cytoplasmic (GPD1)
2. Linoleoyl-CoA + Glycerol 3-phosphate => Coenzyme A + LPA(18:2(9Z,12Z)/0:0); catalysed by Glycerol-3-phosphate acyltransferase 1, mitochondrial (GPAM)
3. LPA(18:2(9Z,12Z)/0:0) + Tetradecanoyl-CoA => Coenzyme A + PA(18:2(9Z,12Z)/14:0); catalysed by 1-acyl-sn-glycerol-3-phosphate acyltransferase alpha (AGPAT1)
4. Water + PA(18:2(9Z,12Z)/14:0) => DG(18:2(9Z,12Z)/14:0/0:0) + Phosphate; catalysed by Phosphatidate phosphatase LPIN1 (LPIN1)
5. DG(18:2(9Z,12Z)/14:0/0:0) + Eicosatetraenoyl-CoA => Coenzyme A + TG(18:2(9Z,12Z)/14:0/20:4(8Z,11Z,14Z,17Z)); catalysed by Diacylglycerol O-acyltransferase 1 (DGAT1)

Linked pathways:
Glycolysis via Dihydroxyacetone phosphate

References:
PMID 18238778, PMID 21873652, PMID 16214399, PMID 8944226, PMID 24549054, PMID 7772607, PMID 14702039, PMID 17974005